Transport, extracellular in Enterococcus faecalis TR197 (part 2 of 2)
Subsystem of AGORA2 Enterococcus faecalis TR197, a genome-scale metabolic model of Enterococcus faecalis TR197, version 2.01. It holds 171 reactions and 187 genes.

- ATP [cytosol] + Glycylphenylalanine [extracellular space] + H2O [cytosol] -> ADP [cytosol] + Glycylphenylalanine [cytosol] + H+ [cytosol] + phosphate [cytosol]. Glycyl-L-phenylalanine transport via ABC system, encoded by (WOK_RS09295 or WOK_RS19870) or (WOK_RS19860 or WOK_RS09285) or (WOK_RS19875 or WOK_RS09290) or (WOK_RS19855 or WOK_RS07525 or WOK_RS08810 or WOK_RS07520 or WOK_RS10395 or WOK_RS04730 or WOK_RS13700 or WOK_RS04875 or WOK_RS17820 or WOK_RS19765 or WOK_RS09270).
- ATP [cytosol] + Glycylproline [extracellular space] + H2O [cytosol] -> ADP [cytosol] + Glycylproline [cytosol] + H+ [cytosol] + phosphate [cytosol]. Glycyl-L-proline transport via ABC system, encoded by (WOK_RS19870 or WOK_RS09295) or (WOK_RS09285 or WOK_RS19860) or (WOK_RS19875 or WOK_RS09290) or (WOK_RS07520 or WOK_RS10395 or WOK_RS08810 or WOK_RS19855 or WOK_RS07525 or WOK_RS17820 or WOK_RS19765 or WOK_RS09270 or WOK_RS04875 or WOK_RS04730 or WOK_RS13700).
- ATP [cytosol] + Glycyl-L-tyrosine [extracellular space] + H2O [cytosol] -> ADP [cytosol] + Glycyl-L-tyrosine [cytosol] + H+ [cytosol] + phosphate [cytosol]. Glycyl-L-tyrosine transport via ABC system, encoded by (WOK_RS19870 or WOK_RS09295) or (WOK_RS19860 or WOK_RS09285) or (WOK_RS19875 or WOK_RS09290) or (WOK_RS19855 or WOK_RS07525 or WOK_RS08810 or WOK_RS07520 or WOK_RS10395 or WOK_RS04730 or WOK_RS13700 or WOK_RS04875 or WOK_RS19765 or WOK_RS17820 or WOK_RS09270).
- Glycine [extracellular space] + H+ [extracellular space] <-> Glycine [cytosol] + H+ [cytosol]. Glycine Reversible Transport via Proton Symport, encoded by 1169307.3.1254_7.peg.
- Guanine [extracellular space] + H+ [extracellular space] -> Guanine [cytosol] + H+ [cytosol]. guanine transport in via proton symport, no gene assigned.
- H2O [extracellular space] <-> H2O [cytosol]. H2O Transport via Diffusion, no gene assigned.
- ATP [cytosol] + H2O [cytosol] + Protoheme [extracellular space] -> ADP [cytosol] + H+ [cytosol] + Protoheme [cytosol] + phosphate [cytosol]. Heme transport via ABC system (EC 3.6.3.41), no gene assigned.
- ATP [cytosol] + H2O [cytosol] + Hg2+ [cytosol] -> ADP [cytosol] + H+ [cytosol] + Hg2+ [extracellular space] + phosphate [cytosol]. Mercury (Hg+2) ABC transporter, encoded by WOK_RS08585 or WOK_RS12190 or WOK_RS09115 or WOK_RS16790.
- H+ [extracellular space] + L-histidine [extracellular space] <-> H+ [cytosol] + L-histidine [cytosol]. L-histidine reversible transport via proton symport, no gene assigned.
- 4-Amino-5-hydroxymethyl-2-methylpyrimidine [extracellular space] + ATP [cytosol] + H2O [cytosol] -> 4-Amino-5-hydroxymethyl-2-methylpyrimidine [cytosol] + ADP [cytosol] + H+ [cytosol] + phosphate [cytosol]. Hydroxymethylpyrimidine transport via ABC, encoded by 1169307.3.2767_29.peg or 1169307.3.2768_26.peg.
- Hypoxanthine [extracellular space] <-> Hypoxanthine [cytosol]. Hypoxanthine Transport, encoded by WOK_RS10220 or WOK_RS19155.
- H+ [extracellular space] + L-isoleucine [extracellular space] <-> H+ [cytosol] + L-isoleucine [cytosol]. L-isoleucine reversible transport via proton symport, encoded by WOK_RS05520.
- Lactose [extracellular space] + Phosphoenolpyruvate [cytosol] -> Lactose 6-phosphate [cytosol] + Pyruvate [cytosol]. Lactose transport via PEP:Pyr PTS (EC 2.8.3.1), encoded by WOK_RS14110 or WOK_RS14115 or WOK_RS14110.
- H+ [extracellular space] + L-leucine [extracellular space] <-> H+ [cytosol] + L-leucine [cytosol]. L-leucine reversible transport via proton symport, encoded by WOK_RS05520.
- H+ [extracellular space] + L-lysine [extracellular space] <-> H+ [cytosol] + L-lysine [cytosol]. L-lysine reversible transport via proton symport, encoded by 1169307.3.263_25.peg.
- H+ [extracellular space] + L-lactate [extracellular space] <-> H+ [cytosol] + L-lactate [cytosol]. L-Lactate Reversible Transport via Proton Symport, no gene assigned.
- ATP [cytosol] + H2O [cytosol] + Maltohexaose [extracellular space] -> ADP [cytosol] + H+ [cytosol] + Maltohexaose [cytosol] + phosphate [cytosol]. maltohexaose transport via ABC system, encoded by WOK_RS11920 or WOK_RS11915 or WOK_RS11925.
- ATP [cytosol] + H2O [cytosol] + maltotriose [extracellular space] -> ADP [cytosol] + H+ [cytosol] + maltotriose [cytosol] + phosphate [cytosol]. Maltotriose transport via ABC system (EC 3.6.3), encoded by WOK_RS11925 and unknown gene and WOK_RS11920 and WOK_RS11915.
- ATP [cytosol] + H2O [cytosol] + Maltose [extracellular space] -> ADP [cytosol] + H+ [cytosol] + Maltose [cytosol] + phosphate [cytosol]. maltose transport via ABC system (EC 3.6.3.19), encoded by (WOK_RS15565 and WOK_RS15560 and WOK_RS15555) or WOK_RS09425 or (WOK_RS11925 and WOK_RS11920 and WOK_RS11915).
- Maltose [extracellular space] + Phosphoenolpyruvate [cytosol] -> Maltose 6-phosphate [cytosol] + Pyruvate [cytosol]. maltose transport via PEP:Pyr PTS, encoded by (WOK_RS09520 or WOK_RS04525) and unknown gene and (WOK_RS09520 or WOK_RS04525) and WOK_RS08190.
- H+ [extracellular space] + L-malate [extracellular space] <-> H+ [cytosol] + L-malate [cytosol]. L-malate reversible transport via proton symport, no gene assigned.
- ATP [cytosol] + H2O [cytosol] + D-Mannose [extracellular space] -> ADP [cytosol] + H+ [cytosol] + D-Mannose [cytosol] + phosphate [cytosol]. mannose transport via ABC transporter, no gene assigned.
- D-Mannose [extracellular space] + Phosphoenolpyruvate [cytosol] -> D-Mannose 6-phosphate [cytosol] + Pyruvate [cytosol]. D-mannose transport via PEP:Pyr PTS, encoded by (WOK_RS04500 or WOK_RS14855 or WOK_RS20365) or ((WOK_RS04490 or WOK_RS14865 or WOK_RS21070 or WOK_RS04485 or WOK_RS06635) and WOK_RS08190 and (WOK_RS14860 or WOK_RS20360 or WOK_RS04495) and (WOK_RS14870 or WOK_RS04490) and unknown gene).
- ATP [cytosol] + H2O [cytosol] + L-methionyl-L-alanine [extracellular space] -> ADP [cytosol] + H+ [cytosol] + L-methionyl-L-alanine [cytosol] + phosphate [cytosol]. L-methionyl-L-alanine transport via ABC system, encoded by (WOK_RS09295 or WOK_RS19870) or (WOK_RS19860 or WOK_RS09285) or (WOK_RS09290 or WOK_RS19875) or (WOK_RS10395 or WOK_RS07520 or WOK_RS08810 or WOK_RS07525 or WOK_RS19855 or WOK_RS09270 or WOK_RS17820 or WOK_RS19765 or WOK_RS04875 or WOK_RS13700 or WOK_RS04730).
- ATP [cytosol] + H2O [cytosol] + D-Methionine [extracellular space] -> ADP [cytosol] + H+ [cytosol] + D-Methionine [cytosol] + phosphate [cytosol]. D-methionine transport via ABC system, encoded by unknown gene and (WOK_RS16355 or WOK_RS15185 or WOK_RS20290) and (WOK_RS16360 or WOK_RS15190).
- ATP [cytosol] + H2O [cytosol] + L-Methionine Sulfoxide [extracellular space] -> ADP [cytosol] + H+ [cytosol] + L-Methionine Sulfoxide [cytosol] + phosphate [cytosol]. L-methionine S-oxide transport via ABC system, encoded by unknown gene and (WOK_RS20290 or WOK_RS16355 or WOK_RS15185) and (WOK_RS16360 or WOK_RS15190).
- ATP [cytosol] + H2O [cytosol] + L-methionine-R-sulfoxide [extracellular space] -> ADP [cytosol] + H+ [cytosol] + L-methionine-R-sulfoxide [cytosol] + phosphate [cytosol]. L-methionine R-oxide transport via ABC system, encoded by unknown gene and (WOK_RS15190 or WOK_RS16360) and (WOK_RS20290 or WOK_RS15185 or WOK_RS16355).
- ATP [cytosol] + H2O [cytosol] + L-methionine [extracellular space] -> ADP [cytosol] + H+ [cytosol] + L-methionine [cytosol] + phosphate [cytosol]. L-methionine transport via ABC system, encoded by 1169307.3.1251_23.peg or 1169307.3.2198_25.peg or 1169307.3.2200_23.peg or 1169307.3.2207_28.peg or 1169307.3.2208_27.peg or 1169307.3.2209_26.peg or 1169307.3.2428_25.peg or 1169307.3.2430_23.peg or 1169307.3.3118_23.peg or 1169307.3.3219_25.peg or 1169307.3.3220_24.peg or 1169307.3.3221_23.peg.
- Menaquinone 8 [cytosol] <-> Menaquinone 8 [extracellular space]. Menaquinone Secretion/ Uptake (Menaquinone 8), no gene assigned.
- D-Mannitol [extracellular space] + Phosphoenolpyruvate [cytosol] -> D-Mannitol 1-phosphate [cytosol] + Pyruvate [cytosol]. mannitol transport via PEP:Pyr PTS, encoded by unknown gene and (WOK_RS06400 or WOK_RS06415) and WOK_RS08190 and (WOK_RS06410 or WOK_RS06390) and (WOK_RS06390 or WOK_RS06410).
- ATP [cytosol] + H2O [cytosol] + Mn2+ [extracellular space] -> ADP [cytosol] + H+ [cytosol] + Mn2+ [cytosol] + phosphate [cytosol]. manganese transport via ABC system (EC 3.6.3.35), encoded by (WOK_RS07540 or WOK_RS15160) and (WOK_RS07545 or WOK_RS15165) and unknown gene and (WOK_RS15155 or WOK_RS07535).
- H+ [extracellular space] + Mn2+ [extracellular space] -> H+ [cytosol] + Mn2+ [cytosol]. manganese transport in via proton symport, encoded by WOK_RS10380 or WOK_RS14635.
- Menaquinone 7 [cytosol] -> Menaquinone 7 [extracellular space]. Menaquinone 7 secretion, no gene assigned.
- 5-Methyltetrahydrofolate [cytosol] -> 5-Methyltetrahydrofolate [extracellular space]. Transport of Thf, Extracellular, no gene assigned.
- ATP [cytosol] + H2O [cytosol] + Nicotinate [extracellular space] -> ADP [cytosol] + H+ [cytosol] + Nicotinate [cytosol] + phosphate [cytosol]. Nicotinic acid transport in via ABC transporter, encoded by 1169307.3.1039.peg.
- H+ [extracellular space] + Sodium [cytosol] <-> H+ [cytosol] + Sodium [extracellular space]. Sodium Proton Antiporter (H:Na Is 1:1), encoded by (WOK_RS12675 or WOK_RS05860) or ((WOK_RS05860 or WOK_RS12675) and unknown gene).
- Ammonium [extracellular space] <-> Ammonium [cytosol]. Transport of Ammonium ion (EC 3.2.1.18), no gene assigned.
- NMN [extracellular space] -> NMN [cytosol]. NMN permease, encoded by 1169307.3.844_8.peg.
- O2 [extracellular space] -> O2 [cytosol]. O2 transport in via diffusion, no gene assigned.
- ATP [cytosol] + H2O [cytosol] + Lead [cytosol] -> ADP [cytosol] + H+ [cytosol] + Lead [extracellular space] + phosphate [cytosol]. Lead (Pb+2) ABC transporter, encoded by WOK_RS16790 or WOK_RS09115 or WOK_RS12190 or WOK_RS08585.
- ATP [cytosol] + H2O [cytosol] + phosphate [extracellular space] -> ADP [cytosol] + H+ [cytosol] + 2 phosphate [cytosol]. phosphate transport via ABC system (EC 3.6.3.27), encoded by (WOK_RS13290 or WOK_RS13550) and WOK_RS13540 and WOK_RS13545 and (WOK_RS13535 or WOK_RS13530).
- H+ [extracellular space] + phosphate [extracellular space] <-> H+ [cytosol] + phosphate [cytosol]. Transport of Orthophosphate (EC 3.2.1.18), encoded by WOK_RS16120.
- ATP [cytosol] + H2O [cytosol] + (R)-Pantothenate [extracellular space] -> ADP [cytosol] + H+ [cytosol] + phosphate [cytosol] + (R)-Pantothenate [cytosol]. Pantothenate transport via ECF transporter, no gene assigned.
- H+ [cytosol] + Diphosphate [cytosol] -> H+ [extracellular space] + Diphosphate [extracellular space]. Diphosphate export via proton symport, encoded by WOK_RS16120.
- ATP [cytosol] + H2O [cytosol] + L-proline [extracellular space] -> ADP [cytosol] + H+ [cytosol] + phosphate [cytosol] + L-proline [cytosol]. L-proline transport via ABC system, encoded by WOK_RS08010 or WOK_RS08015.
- ATP [cytosol] + H2O [cytosol] + Putrescine [extracellular space] -> ADP [cytosol] + H+ [cytosol] + phosphate [cytosol] + Putrescine [cytosol]. Putrescine-ABC transport (EC 3.6.3.31), encoded by (WOK_RS11295 or WOK_RS16910) and unknown gene and (WOK_RS16905 or WOK_RS11300) and (WOK_RS16900 or WOK_RS11310) and unknown genes and (WOK_RS11305 or WOK_RS16915).
- ATP [cytosol] + H2O [cytosol] + Pyridoxamine [extracellular space] -> ADP [cytosol] + H+ [cytosol] + phosphate [cytosol] + Pyridoxamine [cytosol]. Pyridoxamine transport via ECF transporter, no gene assigned.
- ATP [cytosol] + H2O [cytosol] + Pyridoxine [extracellular space] -> ADP [cytosol] + H+ [cytosol] + phosphate [cytosol] + Pyridoxine [cytosol]. Pyridoxine transport via ECF transporter, no gene assigned.
- ATP [cytosol] + H2O [cytosol] + Pyridoxal [extracellular space] -> ADP [cytosol] + H+ [cytosol] + phosphate [cytosol] + Pyridoxal [cytosol]. Pyridoxal transport via ECF transporter, no gene assigned.
- ATP [cytosol] + H2O [cytosol] + Ubiquinone-8 [extracellular space] -> ADP [cytosol] + H+ [cytosol] + phosphate [cytosol] + Ubiquinone-8 [cytosol]. Ubiquinone-8 uptake via ABC transporter, no gene assigned.
- R406 [cytosol] -> R406 [extracellular space]. beta-glucuronidase reaction product export R406, no gene assigned.
- H+ [extracellular space] + R788 (Fostamatinib) [extracellular space] -> H+ [cytosol] + R788 (Fostamatinib) [cytosol]. R788 (Fostamatinib) transport in via proton symport, no gene assigned.
- H+ [extracellular space] + Riboflavin [extracellular space] -> H+ [cytosol] + Riboflavin [cytosol]. riboflavin transport in via proton symport, encoded by WOK_RS12515.
- Riboflavin [extracellular space] <-> Riboflavin [cytosol]. Postulated Transport Reaction, encoded by 1169307.3.1543.peg.
- Phosphoenolpyruvate [cytosol] + Salicin [extracellular space] -> Pyruvate [cytosol] + Salicin 6-phosphate [cytosol]. salicin transport via PEP:Pyr PTS, encoded by WOK_RS08190 and (WOK_RS12830 or WOK_RS05740 or WOK_RS16670) and (WOK_RS12830 or WOK_RS05740 or WOK_RS16670) and (WOK_RS16670 or WOK_RS05740 or WOK_RS12830) and unknown gene.
- Phosphoenolpyruvate [cytosol] + D-glucitol [extracellular space] -> Pyruvate [cytosol] + D-Sorbitol 6-phosphate [cytosol]. D sorbitol transport via PEPPyr PTS, encoded by unknown gene and WOK_RS04255 and WOK_RS04265 and WOK_RS04260 and WOK_RS08190.
- H+ [extracellular space] + L-serine [extracellular space] <-> H+ [cytosol] + L-serine [cytosol]. L-serine reversible transport via proton symport, no gene assigned.
- H+ [extracellular space] + sulfate [extracellular space] <-> H+ [cytosol] + sulfate [cytosol]. sulfate transport in via proton symport, encoded by WOK_RS09340 or WOK_RS19405.
- ATP [cytosol] + H2O [cytosol] + Spermidine [extracellular space] -> ADP [cytosol] + H+ [cytosol] + phosphate [cytosol] + Spermidine [cytosol]. spermidine transport via ABC system (EC 3.6.3.31), encoded by unknown genes and (WOK_RS16915 or WOK_RS11305) and unknown gene and (WOK_RS16905 or WOK_RS11300) and (WOK_RS16900 or WOK_RS11310) and (WOK_RS11295 or WOK_RS16910).
- H+ [extracellular space] + Succinate [extracellular space] <-> H+ [cytosol] + Succinate [cytosol]. succinate transport via proton symport, no gene assigned.
- Phosphoenolpyruvate [cytosol] + Sucrose [extracellular space] -> Pyruvate [cytosol] + Sucrose 6-phosphate [cytosol]. sucrose transport via PEP:Pyr PTS (EC 2.7.1.69), encoded by unknown gene and WOK_RS08190 and (WOK_RS07340 or WOK_RS07205 or WOK_RS16085) and (WOK_RS07205 or WOK_RS07340 or WOK_RS16085).
- 5,6,7,8-Tetrahydrofolate [cytosol] -> 5,6,7,8-Tetrahydrofolate [extracellular space]. Tetrahydrofolate secretion, no gene assigned.
- ATP [cytosol] + H2O [cytosol] + Thiamin [extracellular space] -> ADP [cytosol] + H+ [cytosol] + phosphate [cytosol] + Thiamin [cytosol]. thiamine transport via ABC system, encoded by 1169307.3.3082.peg.
- H+ [cytosol] + Thiamin [extracellular space] <-> H+ [extracellular space] + Thiamin [cytosol]. Thiamine Transport in via Proton Antiport, encoded by WOK_RS20565.
- H+ [extracellular space] + L-threonine [extracellular space] <-> H+ [cytosol] + L-threonine [cytosol]. L-threonine reversible transport via proton symport, no gene assigned.
- H+ [extracellular space] + Trimethylamine N-oxide [extracellular space] <-> H+ [cytosol] + Trimethylamine N-oxide [cytosol]. Trimethylamine N-oxide transport via proton symport, reversible, no gene assigned.
- H+ [extracellular space] + trimethylamine [extracellular space] <-> H+ [cytosol] + trimethylamine [cytosol]. Trimethylamine transport via proton symport, reversible, no gene assigned.
- Phosphoenolpyruvate [cytosol] + Trehalose [extracellular space] -> Pyruvate [cytosol] + alpha,alpha-Trehalose 6-phosphate [cytosol]. trehalose transport via PEP:Pyr PTS (EC 2.7.1.69), encoded by WOK_RS15515 and unknown gene and WOK_RS15515 and WOK_RS08190.
- H+ [extracellular space] + L-tryptophan [extracellular space] <-> H+ [cytosol] + L-tryptophan [cytosol]. L-tryptophan reversible transport via proton symport, no gene assigned.
- H+ [extracellular space] + Tyramine [extracellular space] <-> H+ [cytosol] + Tyramine [cytosol]. Tyramine transport in via proton symport reversible, no gene assigned.
- H+ [extracellular space] + L-tyrosine [extracellular space] <-> H+ [cytosol] + L-tyrosine [cytosol]. L-tyrosine reversible transport via proton symport, encoded by 1169307.3.713.peg.
- H+ [extracellular space] + uracil [extracellular space] -> H+ [cytosol] + uracil [cytosol]. uracil transport in via proton symport, encoded by WOK_RS20565 or WOK_RS13365.
- H+ [extracellular space] + L-valine [extracellular space] <-> H+ [cytosol] + L-valine [cytosol]. L-valine reversible transport via proton symport, encoded by WOK_RS05520.
- H+ [extracellular space] + Xanthine [extracellular space] -> H+ [cytosol] + Xanthine [cytosol]. xanthine transport in via proton symport, encoded by WOK_RS15745.
- ATP [cytosol] + H2O [cytosol] + Zinc [extracellular space] -> ADP [cytosol] + H+ [cytosol] + phosphate [cytosol] + Zinc [cytosol]. zinc transport via ABC system (EC 3.6.3.5), encoded by WOK_RS04650 and WOK_RS04645 and WOK_RS04655.
- L-glutamate [extracellular space] + Sodium [extracellular space] -> L-glutamate [cytosol] + Sodium [cytosol]. Major Facilitator (Mfs) Tcdb:2.A.18.6.3, encoded by WOK_RS06295.
- Chloride [extracellular space] <-> Chloride [cytosol]. Major Facilitator(MFS) TCDB:2.A.1.14.6, no gene assigned.
- 7-Aminoclonazepam [extracellular space] <-> 7-Aminoclonazepam [cytosol]. 7-Aminoclonazepam transport, reversible, hypothetical reaction, no gene assigned.
- 7-Amino Nitrozepam [extracellular space] <-> 7-Amino Nitrozepam [cytosol]. 7-Amino Nitrozepam transport, reversible, hypothetical reaction, no gene assigned.
- Chloramphenicol [extracellular space] <-> Chloramphenicol [cytosol]. Chloramphenicol transport, reversible, hypothetical reaction, no gene assigned.
- Clonazepam [extracellular space] <-> Clonazepam [cytosol]. Clonazepam transport, reversible, hypothetical reaction, no gene assigned.
- Nitrosochloramphenicol [extracellular space] <-> Nitrosochloramphenicol [cytosol]. Nitrosochloramphenicol transport, reversible, hypothetical reaction, no gene assigned.
- Nitrazepam, Benzalin, Neozepam [extracellular space] <-> Nitrazepam, Benzalin, Neozepam [cytosol]. Nitrazepam transport, reversible, hypothetical reaction, no gene assigned.
- ATP [cytosol] + Cu2+ [extracellular space] + H2O [cytosol] -> ADP [cytosol] + Cu2+ [cytosol] + H+ [cytosol] + phosphate [cytosol]. Copper transport via ABC system (EC 3.6.3.4), encoded by WOK_RS12190 or WOK_RS08585 or WOK_RS05870 or WOK_RS16790 or WOK_RS09115.
- ATP [cytosol] + Cu2+ [cytosol] + H2O [cytosol] -> ADP [cytosol] + Cu2+ [extracellular space] + H+ [cytosol] + phosphate [cytosol]. Copper export via ATPase (EC 3.6.3, 3.6.3.4), encoded by WOK_RS09115 or WOK_RS16790 or WOK_RS08585 or WOK_RS05870 or WOK_RS12190.
- potassium [extracellular space] <-> potassium [cytosol]. potassium transport via uniport reversible (facilitated diffusion), no gene assigned.
- H+ [extracellular space] + potassium [cytosol] -> H+ [cytosol] + potassium [extracellular space]. potassium proton antiporter irreversible, encoded by WOK_RS05855 or WOK_RS18475.
- potassium [cytosol] + Ammonium [extracellular space] -> potassium [extracellular space] + Ammonium [cytosol]. ammonium transport out via K+ antiport, encoded by WOK_RS07325.
- ATP [cytosol] + H2O [cytosol] + magnesium [extracellular space] -> ADP [cytosol] + H+ [cytosol] + magnesium [cytosol] + phosphate [cytosol]. magnesium transport via ABC system (EC 3.6.3.2), no gene assigned.
- magnesium [cytosol] <-> magnesium [extracellular space]. magnesium transport in/out via permease (no H+), encoded by WOK_RS18940 or WOK_RS09940.
- ATP [cytosol] + H2O [cytosol] + D-ribose [cytosol] -> ADP [cytosol] + H+ [cytosol] + phosphate [cytosol] + D-ribose [extracellular space]. D-ribose transport out via ABC system, encoded by unknown genes and WOK_RS19180 and unknown gene.
- ATP [cytosol] + H2O [cytosol] + D-ribose [extracellular space] -> ADP [cytosol] + H+ [cytosol] + phosphate [cytosol] + D-ribose [cytosol]. D-ribose transport via ABC system (EC 3.6.3.17), encoded by unknown genes and WOK_RS19180 and unknown gene) or WOK_RS19175.